oxalate degradation II in Isoalcanivorax pacificus
Subsystem of Alcanivorax-pacificus (paromita98/RECONSTRUCTION-OF-GENOME-SCALE-METABOLIC-MODEL), a genome-scale metabolic model of Isoalcanivorax pacificus. It holds 3 reactions and 1 gene.

reaction | equation | compartment | EC | gene rule | PMID
rxn01136_c0: Succinyl-CoA:oxalate CoA-transferase | H+ + Oxalate + Succinyl-CoA ⇌ Succinate + Oxalyl-CoA | cytosol | 2.8.3.2 | NZ_CP004387_1_131889_132974 | -
rxn01395_c0: oxalyl-CoA carboxy-lyase (formyl-CoA-forming) | H+ + Oxalyl-CoA → CO2 + Formyl-CoA | cytosol | 4.1.1.8 | - | -
rxn05044_c0: formyl-CoA:oxalate CoA-transferase | Oxalate + Formyl-CoA ⇌ Formate + Oxalyl-CoA | cytosol | 2.8.3.16 | - | -